De Novo Triacylglycerol Biosynthesis TG(22:0/24:0/24:0) (SMP0019611, PW020486)

Organism: Homo sapiens
Category: Metabolic

Summary:
A triglyceride (TG, triacylglycerol, TAG, or triacylglyceride) is an ester derived from glycerol and three fatty acids. Triglycerides are the main constituents of body fat in humans and other animals, as well as vegetable fat. They are also present in the blood to enable the bidirectional transference of adipose fat and blood glucose from the liver, and are a major component of human skin oils. (Wikipedia) De novo biosynthesis of triglycerides is also known as the phosphatidic acid pathway, and it is mainly associated with the liver and adipose tissue. All membrane-localized enzymes are coloured dark green in the image. First, dihydroxyacetone phosphate (or glycerone phosphate) from glycolysis is used by the cytosolic enzyme glycerol-3-phosphate dehydrogenase [NAD(+)] to synthesize sn-glycerol 3-phosphate. Second, the mitochondrial outer membrane enzyme glycerol-3-phosphate acyltransferase esterifies an acyl-group to the sn-1 position of sn-glycerol 3-phosphate to form 1-acyl-sn-glycerol 3-phosphate (lysophosphatidic acid or LPA). The next three steps are localized to the endoplasmic reticulum membrane. The enzyme 1-acyl-sn-glycerol-3-phosphate acyltransferase converts LPA into phosphatidic acid (1,2-diacyl-sn-glycerol 3-phosphate) by esterifying an acyl-group to the sn-2 position of the glycerol backbone. Next, magnesium-dependent phosphatidate phosphatase catalyzes the conversion of phosphatidic acid into diacylglycerol. Last, the enzyme diacylglycerol O-acyltransferase synthesizes triacylglycerol from diacylglycerol and a fatty acyl-CoA.

Proteins:
Glycerol-3-phosphate acyltransferase 1, mitochondrial (GPAM, Q9HCL2); Glycerol-3-phosphate dehydrogenase [NAD(+)], cytoplasmic (GPD1, P21695); 1-acyl-sn-glycerol-3-phosphate acyltransferase alpha (AGPAT1, Q99943); Diacylglycerol O-acyltransferase 1 (DGAT1, O75907); Phosphatidate phosphatase LPIN1 (LPIN1, Q14693)

Metabolites:
Coenzyme A; DG(22:0/24:0/0:0); Dihydroxyacetone phosphate; Docosanoyl-CoA; Glycerol 3-phosphate; Hydrogen Ion; LPA(22:0/0:0); NAD; NADH; PA(22:0/24:0); Phosphate; TG(22:0/24:0/24:0); Tetracosanoyl-CoA; Water

Steps:
1. NADH + Dihydroxyacetone phosphate + Hydrogen Ion => NAD + Glycerol 3-phosphate; catalyst: Glycerol-3-phosphate dehydrogenase [NAD(+)], cytoplasmic (GPD1)
2. Docosanoyl-CoA + Glycerol 3-phosphate => Coenzyme A + LPA(22:0/0:0); catalyst: Glycerol-3-phosphate acyltransferase 1, mitochondrial (GPAM)
3. Tetracosanoyl-CoA + LPA(22:0/0:0) => Coenzyme A + PA(22:0/24:0); catalyst: 1-acyl-sn-glycerol-3-phosphate acyltransferase alpha (AGPAT1)
4. Water + PA(22:0/24:0) => DG(22:0/24:0/0:0) + Phosphate; catalyst: Phosphatidate phosphatase LPIN1 (LPIN1)
5. Tetracosanoyl-CoA + DG(22:0/24:0/0:0) => Coenzyme A + TG(22:0/24:0/24:0); catalyst: Diacylglycerol O-acyltransferase 1 (DGAT1)

Linked pathways:
Glycolysis via Dihydroxyacetone phosphate

References:
PMID 18238778, PMID 21873652, PMID 16214399, PMID 8944226, PMID 24549054, PMID 7772607, PMID 14702039, PMID 17974005